Pentose phosphate pathway - Prosthecochloris sp. SCSIO W1103
KEGG pathway proi00030
Organism: Prosthecochloris sp. SCSIO W1103 (Prokaryotes > Bacteria > Chlorobiota > Prosthecochloris)
The steps and any description are KEGG's general ones. This genome's genes are matched to them by orthology.
Only part of this genome's gene assignments is listed here.
Class: Metabolism > Carbohydrate metabolism

[Pentose phosphate pathway (Pentose phosphate cycle) (module M00004, complete in this genome)]
1) beta-D-Glucose 6-phosphate => D-Glucono-1,5-lactone 6-phosphate. beta-D-Glucose 6-phosphate + NADP+ <=> D-Glucono-1,5-lactone 6-phosphate + NADPH + H+ (R02736, EC 1.1.1.363, 1.1.1.49). Catalysed by glucose-6-phosphate 1-dehydrogenase: zwf (OO005_10825). Alternatively: beta-D-Glucose 6-phosphate + NAD+ <=> D-Glucono-1,5-lactone 6-phosphate + NADH + H+ (R10907, EC 1.1.1.363). Catalysed by glucose-6-phosphate 1-dehydrogenase: zwf.
2) D-Glucono-1,5-lactone 6-phosphate => 6-Phospho-D-gluconate. D-Glucono-1,5-lactone 6-phosphate + H2O <=> 6-Phospho-D-gluconate (R02035, EC 3.1.1.31). Catalysed by 6-phosphogluconolactonase: pgl (OO005_02080).
3) 6-Phospho-D-gluconate => D-Ribulose 5-phosphate. 6-Phospho-D-gluconate + NADP+ <=> D-Ribulose 5-phosphate + CO2 + NADPH + H+ (R01528, EC 1.1.1.44). Catalysed by 6-phosphogluconate dehydrogenase: gnd (OO005_10830). Alternatively: 6-Phospho-D-gluconate + NAD+ <=> D-Ribulose 5-phosphate + CO2 + NADH + H+ (R10221, EC 1.1.1.343). Catalysed by 6-phosphogluconate dehydrogenase: gnd.
4) D-Ribulose 5-phosphate <=> D-Xylulose 5-phosphate (R01529, EC 5.1.3.1). Catalysed by ribulose-phosphate 3-epimerase: rpe (OO005_10225).
5) From the product of step 3: D-Ribulose 5-phosphate <=> D-Ribose 5-phosphate. D-Ribose 5-phosphate <=> D-Ribulose 5-phosphate (R01056, EC 5.3.1.6). Catalysed by ribose 5-phosphate isomerase B: rpiB (OO005_05610).
6) D-Ribose 5-phosphate + D-Xylulose 5-phosphate <=> Sedoheptulose 7-phosphate + D-Glyceraldehyde 3-phosphate. Sedoheptulose 7-phosphate + D-Glyceraldehyde 3-phosphate <=> D-Ribose 5-phosphate + D-Xylulose 5-phosphate (R01641, EC 2.2.1.1). Catalysed by transketolase: tkt (OO005_02085), OO005_04890.
7) Sedoheptulose 7-phosphate + D-Glyceraldehyde 3-phosphate <=> D-Erythrose 4-phosphate + D-Fructose 6-phosphate (R08575, EC 2.2.1.2). Catalysed by transaldolase: fsa (OO005_12635).
8) D-Erythrose 4-phosphate + D-Xylulose 5-phosphate <=> D-Fructose 6-phosphate + D-Glyceraldehyde 3-phosphate. D-Fructose 6-phosphate + D-Glyceraldehyde 3-phosphate <=> D-Erythrose 4-phosphate + D-Xylulose 5-phosphate (R01067, EC 2.2.1.1). Catalysed by transketolase: tkt, OO005_04890.
9) D-Fructose 6-phosphate <=> alpha-D-Glucose 6-phosphate. alpha-D-Glucose 6-phosphate <=> D-Fructose 6-phosphate (R13199, EC 5.3.1.9). Catalysed by glucose-6-phosphate isomerase: pgi (OO005_07045).
10) alpha-D-Glucose 6-phosphate <=> beta-D-Glucose 6-phosphate (R02739, EC 5.3.1.9). Catalysed by glucose-6-phosphate isomerase: pgi.

[Formaldehyde assimilation, ribulose monophosphate pathway (module M00345, partly present)]
1) D-Ribulose 5-phosphate + Formaldehyde <=> D-arabino-Hex-3-ulose 6-phosphate. Reaction R05338.
2) D-arabino-Hex-3-ulose 6-phosphate <=> D-Fructose 6-phosphate. Reaction R05339.
3) D-Fructose 6-phosphate => D-Fructose 1,6-bisphosphate. ATP + D-Fructose 6-phosphate <=> ADP + D-Fructose 1,6-bisphosphate (R00756, EC 2.7.1.11). Catalysed by 6-phosphofructokinase 1: OO005_09820.
4) D-Fructose 1,6-bisphosphate <=> D-Glyceraldehyde 3-phosphate. D-Fructose 1,6-bisphosphate <=> Glycerone phosphate + D-Glyceraldehyde 3-phosphate (R01068, EC 4.1.2.13). Catalysed by fructose-bisphosphate aldolase, class II: OO005_05625.

[Further reactions]
- D-Xylulose 5-phosphate => D-Glyceraldehyde 3-phosphate. D-Xylulose 5-phosphate + Orthophosphate <=> Acetyl phosphate + D-Glyceraldehyde 3-phosphate + H2O (R01621, EC 4.1.2.9). Catalysed by xylulose-5-phosphate/fructose-6-phosphate phosphoketolase: OO005_03765.
- D-Fructose 1,6-bisphosphate => D-Fructose 6-phosphate. D-Fructose 1,6-bisphosphate + H2O <=> D-Fructose 6-phosphate + Orthophosphate (R00762, EC 3.1.3.11). Catalysed by fructose-1,6-bisphosphatase I: fbp (OO005_03455).
- alpha-D-Glucose 6-phosphate <=> beta-D-Fructose 6-phosphate (R02740, EC 5.3.1.9). Catalysed by glucose-6-phosphate isomerase: pgi.
- alpha-D-Ribose 1-phosphate <=> D-Ribose 5-phosphate (R01057, EC 5.4.2.2). Catalysed by phosphoglucomutase: pgm (OO005_04950).

[Modules complete in this genome]
- Pentose phosphate pathway (Pentose phosphate cycle) (M00004)
- Pentose phosphate pathway, oxidative phase, glucose-6P => ribulose-5P (M00006)
- Pentose phosphate pathway, non-oxidative phase, fructose-6P => ribose-5P (M00007)
